1019.50 (emmamglass/PATHGENN): Ubiquinone and other terpenoid-quinone biosynthesis
Organism: Capnocytophaga sputigena
20 reactions and 23 genes.
The model file names no subsystems; reactions are grouped by the subsystem or pathway that their identifiers have in BiGG, VMH, KEGG or MetaCyc, so a group may be only a fragment of its pathway.
Gene identifiers with a prefix, such as pmic:NW74_07320, appear to be sequence matches in KEGG and can belong to other species.

- 2-Octaprenyl-3-methyl-5-hydroxy-6-methoxy-1,4-benzoquinone + S-Adenosyl-L-methionine <=> S-Adenosyl-homocysteine + Ubiquinone-8 + 3 H+ in the cytosol. R05614 (EC 2.1.1.64), encoded by pmic:NW74_07320 or llu:AKJ09_05231 or taw:EI545_06380 or wba:UR17_C0001G0511.
- 2-Octaprenyl-6-hydroxyphenol + S-Adenosyl-L-methionine <=> 2-Octaprenyl-6-methoxyphenol + S-Adenosyl-homocysteine + H+ in the cytosol. S-Adenosyl-L-Methionine:3-(All-Trans-Octaprenyl)Benzene-1,2-Diol 2-O-Methyltransferase (EC 2.1.1.222), encoded by pmic:NW74_07320 or llu:AKJ09_05231 or taw:EI545_06380 or wba:UR17_C0001G0511.
- 3-Polyprenylcatechol + S-Adenosyl-L-methionine <=> 2-Polyprenyl-6-methoxyphenol + S-Adenosyl-homocysteine + H+ in the cytosol. S-Adenosyl-L-Methionine:3-Polyprenylcatechol 1-O-Methyltransferase; (EC 2.1.1.-, 2.1.1.222), encoded by pmic:NW74_07320 or llu:AKJ09_05231 or taw:EI545_06380 or wba:UR17_C0001G0511.
- 2-Polyprenyl-3-methyl-5-hydroxy-6-methoxy-1,4-benzoquinone + S-Adenosyl-L-methionine <=> Q + S-Adenosyl-homocysteine in the cytosol. R08781 (EC 2.1.1.114, 2.1.1.64), encoded by pmic:NW74_07320 or llu:AKJ09_05231 or taw:EI545_06380 or wba:UR17_C0001G0511.
- 2-Polyprenyl-6-methoxy-1,4-benzoquinone + S-Adenosyl-L-methionine <=> 2-Polyprenyl-3-methyl-6-methoxy-1,4-benzoquinone + S-Adenosyl-homocysteine + H+ in the cytosol. R08774 (EC 2.1.1.201), encoded by clk:CGC53_11080 or cspu:CGC55_03380 or cspu:CGC55_01890.
- 2dmmq7 + S-Adenosyl-L-methionine <=> mql7 + S-Adenosyl-homocysteine + H+ in the cytosol. S-Adenosyl-L-Methione:Demethylmenaquinone Methyltransferase (EC 2.1.1.163), encoded by clk:CGC53_11080 or cspu:CGC55_03380 or cspu:CGC55_01890.
- Demethylmenaquinol + S-Adenosyl-L-methionine <=> Menaquinol + S-Adenosyl-homocysteine + H+ in the cytosol. S-adenosyl-L-methione:demethylmenaquinol methyltransferase (EC 2.1.1.163), encoded by clk:CGC53_11080 or cspu:CGC55_03380 or cspu:CGC55_01890.
- NADH + H+ + mql7 <=> NAD + Menaquinol in the cytosol. Nadh:Menaquinone Oxidoreductase (EC 1.6.5.2), encoded by bcz:BCE33L3128.
- 2-Octaprenyl-6-methoxy-1,4-benzoquinone + S-Adenosyl-L-methionine => 2-Octaprenyl-3-methyl-6-methoxy-1,4-benzoquinone + S-Adenosyl-homocysteine + H+ in the cytosol. rxn03397_c (EC 2.1.1.201), encoded by clk:CGC53_11080 or cspu:CGC55_03380 or cspu:CGC55_01890.
- L-Tyrosine + 2-Oxoglutarate <=> p-hydroxyphenylpyruvate + L-Glutamate in the cytosol. Tyrosine Transaminase (EC 2.6.1.1, 2.6.1.5, 2.6.1.57), encoded by mdv:C5Q96_00430 or cspu:CGC55_01430 or cspu:CGC55_13320.
- 4-Hydroxybenzoyl-CoA + H2O => 4-Hydroxybenzoate + CoA + H+ in the cytosol. 4-Hydroxybenzoyl-CoA hydrolase (EC 3.1.2.23), encoded by ppv:NJ69_12425 or cmai:BFX80_09195.
- Chorismate <=> Isochorismate in the cytosol. Menf (EC 5.4.4.2, 5.4.99.6), encoded by cspu:CGC55_03315.
- 2-Oxoglutarate + H+ + Isochorismate => CO2 + 2-Succinyl-5-enolpyruvyl-6-hydroxy-3-cyclohexene-1-carboxylate in the cytosol. Sephchc Synthase (EC 2.2.1.9), encoded by cspu:CGC55_14040.
- 2-Succinyl-5-enolpyruvyl-6-hydroxy-3-cyclohexene-1-carboxylate => SHCHC + Pyruvate in the cytosol. 5-Enolpyruvoyl-6-Hydroxy-2-Succinylcyclohex-3-Ene-1-Carboxylate Pyruvate-Lyase [(1R,6R)-6-Hydroxy-2-Succinylcyclohexa-2,4-Diene-1-Carboxylate-Forming] (EC 4.2.99.20), encoded by cnr:EB819_00275 or paek:D3873_08450 or vig:BKP57_03020.
- SHCHC => H2O + Succinylbenzoate in the cytosol. (1R,6R)-6-hydroxy-2-succinylcyclohexa-2,4-diene-1-carboxylate hydrolyase (2-succinylbenzoate-forming) (EC 4.2.1.113), encoded by caph:CGC49_10610.
- Succinylbenzoate + CoA + ATP => Succinylbenzoyl-CoA + PPi + AMP + H+ in the cytosol. O-Succinylbenzoate:CoA ligase (AMP-forming) (EC 6.2.1.26), encoded by cspu:CGC55_13350.
- H+ + Succinylbenzoyl-CoA <=> 1,4-Dihydroxy-2-naphthoyl-CoA + H2O in the cytosol. Naphthoate Synthase (EC 4.1.3.36), encoded by cspu:CGC55_07800.
- H2O + 1,4-Dihydroxy-2-naphthoyl-CoA => CoA + H+ + 1-4-Dihydroxy-2-naphthoate in the cytosol. 1,4-dihydroxy-2-naphthoyl-CoA hydrolase (EC 3.1.2.28), encoded by cspu:CGC55_02430.
- 1-4-Dihydroxy-2-naphthoate + Phytyl diphosphate => Demethylphylloquinone + CO2 + PPi + 2 H+ in the cytosol. rxn04673 (EC 2.5.1.-), encoded by cspu:CGC55_08210.
- Demethylphylloquinone + S-Adenosyl-L-methionine => Vitamin K1 + S-Adenosyl-homocysteine + H+ in the cytosol. rxn04674 (EC 2.1.1.163), encoded by clk:CGC53_11080 or cspu:CGC55_03380 or cspu:CGC55_01890.

Genes: cspu:CGC55_13350, pmic:NW74_07320, llu:AKJ09_05231, taw:EI545_06380, wba:UR17_C0001G0511, cspu:CGC55_07800, cnr:EB819_00275, paek:D3873_08450, vig:BKP57_03020, clk:CGC53_11080, cspu:CGC55_03380, cspu:CGC55_01890, mdv:C5Q96_00430, cspu:CGC55_01430, cspu:CGC55_13320, cspu:CGC55_08210, bcz:BCE33L3128, cspu:CGC55_02430, ppv:NJ69_12425, cmai:BFX80_09195, caph:CGC49_10610, cspu:CGC55_03315, cspu:CGC55_14040